E. coli iJR904 (bioasp/meneco-pp): Exchange and demand reactions
Organism: an organism or community that the file does not name
136 reactions.

Boundary reactions, cytosol, leaves the system: P-Cresol; (2R,4S)-2-methyl-2,3,3,4-tetrahydroxytetrahydrofuran.
Boundary reactions, extraorganism, both ways: (R)-Propane-1,2-diol; 1,4-alpha-D-glucan; 2',3'-Cyclic AMP; 2',3'-Cyclic CMP; 2',3'-Cyclic GMP; 2',3'-Cyclic UMP; 2,3-diaminopropionate; Meso-2,6-Diaminoheptanedioate; 3,4-Dihydroxyphenylacetaldehyde; 3 CMP C9H12N3O8P; 3-hydroxycinnamic acid; 3-Hydroxypropanoate; 3-(3-hydroxy-phenyl)propionate; 3 UMP C9H11N2O9P; 5-Dehydro-D-gluconate; 5-Methylthio-D-ribose; L-alanine-D-glutamate; L-alanine-D-glutamate-meso-2,6-diaminoheptanedioate; L-alanine-D-glutamate-meso-2,6-diaminoheptanedioate-D-alanine; L-alanine-L-glutamate; N-Acetyl-D-glucosamine 1-phosphate; N-Acetylmuramate; 4-Amino-4-deoxy-L-arabinose modified core oligosaccharide lipid A; O-Acetyl-L-serine; Silver; Agmatine; ala-B; ala-D; ala-L; all-D; N-Acetyl-D-glucosamine(anhydrous)N-Acetylmuramic acid; arab-L; Aerobactin minus Fe3; arbtn-fe3; arg-L; ascb-L; Chloramphenicol; Core oligosaccharide lipid A; Core oligosaccharide lipid A diphosphate; Coprogen; cpgn-un; Hydrogen cyanide; cys-D; cys-L; dad-2; DAMP C10H12N5O6P; Decanoate (n-C10:0); DCMP C9H12N3O7P; Dihydroxyacetone; Doxorubicin; DUMP C9H11N2O8P; (enterobacterial common antigen)x4 core oligosaccharide lipid A; Phosphoethanolamine KDO(2)-lipid (A); Enterochelin; D-Fructose 6-phosphate; Fe(III)dicitrate; Ferric 2,3-dihydroxybenzoylserine; fe3hox-un; Fe-enterobactin; Generic ferrioxamine-Fe-III; Fructoselysine; fuc-L; D-Glucose 1-phosphate; Sn-Glycero-3-phosphocholine; Sn-Glycero-3-phosphoethanolamine; Glycerophosphoglycerol; Sn-Glycero-3-phospho-1-inositol; gal-bD; Alpha-D-Galactose 1-phosphate; galct-D; galctn-D; galctn-L; D-Glucosamine 6-phosphate; glc-D; D-Glucuronate 1-phosphate; gln-L; glu-L; D-Glyceraldehyde; (R)-Glycerate; Glycerol 2-phosphate; GMP C10H12N5O8P; Hepta-acylated core oligosaccharide lipid A (E. coli); Hepta-acylated KDO(2)-lipid (A); Hexadecenoate (n-C16:1); his-L; hom-L; Hexanoate (n-C6:0); idon-L; IMP C10H11N4O8P; KDO(2)-lipid IV(A); lac-D; lac-L; leu-L; KDO(2)-lipid (A); Cold adapted KDO(2)-lipid (A); Lipoate; lys-L; lyx-L; mal-D; mal-L; Maltotetraose; 2(alpha-D-Mannosyl)-D-glycerate; met-D; met-L; metsox-R-L; Minocycline; Myo-Inositol hexakisphosphate; Novobiocin; Superoxide anion; Octanoate (n-C8:0); Phenylacetaldehyde; (R)-Pantothenate; pro-L; L-Prolinylglycine; Psicoselysine; pser-L; Alpha-D-Ribose 5-phosphate; Rifampin; rib-D; ser-D; ser-L; Selenite; tartr-D; Thiocyanate; trp-L; Tungstate; tyr-L; Phosphotyrosine; UDP-N-acetyl-D-glucosamine; UDPgalactose; UMP C9H11N2O9P; Xanthosine 5'-phosphate; xyl-D; xylu-L.